SRR9220428.asm1 (Gibbons-Lab/2021_microbiome_course_data): Alternate Carbon source
Organism: an organism or community that the file does not name
3 reactions and 5 genes.
The model file names no subsystems; reactions are grouped by the subsystem or pathway that their identifiers have in BiGG, VMH, KEGG or MetaCyc, so a group may be only a fragment of its pathway.

reaction | equation | compartment | EC | gene rule | PMID
D Galactosamine transport via PEPPyr  periplasm | D Galactosamine C6H13NO5 [periplasm] + Phosphoenolpyruvate [cytosol] -> D Galactosamine 6 phosphate C6H14NO8P [cytosol] + Pyruvate [cytosol] | several | - | k141_162_167 and k141_162_172 and k141_162_173 | -
N Acetyl D Galactosamine 6 phosphate isomerase | D Galactosamine 6 phosphate C6H14NO8P + H2O -> Ammonium + D-Tagatose 6-phosphate | cytosol | 5.3.1.- | k141_162_174 | -
Raffinose hydrolase | H2O + Raffinose -> D-Fructose + Melibiose | periplasm | 3.2.1.26 | k141_99_97 | -

Genes: k141_162_174, k141_162_167, k141_162_172, k141_162_173, k141_99_97